reconB (resendislab/Modeling_Heterogeneity_Cancer_Metabolism_MICOM): Glutathione metabolism
Organism: Homo sapiens
4 reactions and 7 genes.

- hydrogen peroxide + 2 glutathionate(1-) → 2 H2O + glutathione disulfide(2-) in the cytoplasm. glutathione peroxidase (EC 1.11.1.9), encoded by GPX1 or GPX2 or GPX4 or PRDX1 or PRDX2. PMID 15802613, 17015272, 17015273.
- NAD(1-) + 2 glutathionate(1-) ⇌ H+ + NADH(2-) + glutathione disulfide(2-) in the cytoplasm. glutathione:NAD+ oxidoreductase Glutamate metabolism EC:1.8.1.7, encoded by GSR. PMID 10781871, 12821209, 237878, 31912, 4380255, 8981046, 9621574. IT - fixed proton
- hydrogen peroxide + 2 glutathionate(1-) → 2 H2O + glutathione disulfide(2-) in the mitochondrion. glutathione peroxidase, mitochondria (EC 1.11.1.9), encoded by GPX1 or GPX4 or PRDX3. PMID 12427732. TV (8-15-2003)
- NAD(1-) + 2 glutathionate(1-) ⇌ H+ + NADH(2-) + glutathione disulfide(2-) in the mitochondrion. glutathione:NAD+ oxidoreductase Glutamate metabolism EC:1.8.1.7, encoded by GSR. PMID 10781871, 12821209, 237878, 31912, 4380255, 8981046, 9621574.

Genes: GPX1, GPX2, GPX4, PRDX1, PRDX2, PRDX3, GSR